Metabolic pathways - Shewanella aegiceratis (part 4 of 8)
KEGG pathway saeg01100
Organism: Shewanella aegiceratis (Prokaryotes > Bacteria > other Gammaproteobacteria > Shewanella)
Genes are placed on KEGG's reference pathway by orthology. The organism may not use every step.

## CMP-KDO biosynthesis, ribulose-5P => CMP-KDO (module M00063, complete in this genome)
3. 3-Deoxy-D-manno-octulosonate 8-phosphate <=> 3-Deoxy-D-manno-octulosonate. 3-Deoxy-D-manno-octulosonate 8-phosphate + H2O <=> 3-Deoxy-D-manno-octulosonate + Orthophosphate (R03350, EC 3.1.3.45). Catalysed by 3-deoxy-D-manno-octulosonate 8-phosphate phosphatase (KDO 8-P phosphatase): kdsC (K0H80_16860).
4. 3-Deoxy-D-manno-octulosonate <=> CMP-3-deoxy-D-manno-octulosonate. CTP + 3-Deoxy-D-manno-octulosonate <=> Diphosphate + CMP-3-deoxy-D-manno-octulosonate (R03351, EC 2.7.7.38). Catalysed by 3-deoxy-manno-octulosonate cytidylyltransferase (CMP-KDO synthetase): kdsB (K0H80_09435).

## C1-unit interconversion, prokaryotes (module M00140, complete in this genome)
1. Tetrahydrofolate <=> 5,10-Methylenetetrahydrofolate. 5,10-Methylenetetrahydrofolate + Glycine + H2O <=> Tetrahydrofolate + L-Serine (R00945, EC 2.1.2.1). Catalysed by glycine hydroxymethyltransferase: K0H80_05915.
2. 5,10-Methylenetetrahydrofolate <=> 5,10-Methenyltetrahydrofolate. 5,10-Methylenetetrahydrofolate + NADP+ <=> 5,10-Methenyltetrahydrofolate + NADPH (R01220, EC 1.5.1.5). Catalysed by methylenetetrahydrofolate dehydrogenase (NADP+) / methenyltetrahydrofolate cyclohydrolase: folD (K0H80_12825).
3. 5,10-Methenyltetrahydrofolate <=> 10-Formyltetrahydrofolate. 5,10-Methenyltetrahydrofolate + H2O <=> 10-Formyltetrahydrofolate + H+ (R01655, EC 3.5.4.9). Catalysed by methylenetetrahydrofolate dehydrogenase (NADP+) / methenyltetrahydrofolate cyclohydrolase: folD.
4. 10-Formyltetrahydrofolate <=> Tetrahydrofolate. Tetrahydrofolate + Formate + ATP <=> ADP + Orthophosphate + 10-Formyltetrahydrofolate (R00943, EC 6.3.4.3). Catalysed by formate--tetrahydrofolate ligase: K0H80_02240.

## Histidine degradation, histidine => N-formiminoglutamate => glutamate (module M00045, complete in this genome)
1. L-Histidine <=> Urocanate. L-Histidine <=> Urocanate + Ammonia (R01168, EC 4.3.1.3). Catalysed by histidine ammonia-lyase: K0H80_11630, K0H80_18005, hutH (K0H80_19235).
2. Urocanate <=> 4-Imidazolone-5-propanoate. 4-Imidazolone-5-propanoate <=> Urocanate + H2O (R02914, EC 4.2.1.49). Catalysed by urocanate hydratase: K0H80_19240.
3. 4-Imidazolone-5-propanoate <=> N-Formimino-L-glutamate. 4-Imidazolone-5-propanoate + H2O <=> N-Formimino-L-glutamate (R02288, EC 3.5.2.7). Catalysed by imidazolonepropionase: hutI (K0H80_19250).
4. N-Formimino-L-glutamate <=> N-Formyl-L-glutamate. Reaction R02286. No gene is listed for this step.
5. N-Formyl-L-glutamate <=> L-Glutamate. Reaction R00525. No gene is listed for this step.
- Alternative to steps 4-5: N-Formimino-L-glutamate <=> L-Glutamate. N-Formimino-L-glutamate + H2O <=> L-Glutamate + Formamide (R02285, EC 3.5.3.8). Catalysed by formiminoglutamase: K0H80_17210.

## Entner-Doudoroff pathway, glucose-6P => glyceraldehyde-3P + pyruvate (module M00008, complete in this genome)
1. beta-D-Glucose 6-phosphate <=> D-Glucono-1,5-lactone 6-phosphate. Reaction R02736 (zwf), as in step 1 of module M00004.
2. D-Glucono-1,5-lactone 6-phosphate <=> 6-Phospho-D-gluconate. Reaction R02035 (pgl), as in step 2 of module M00004.
3. 6-Phospho-D-gluconate <=> 2-Dehydro-3-deoxy-6-phospho-D-gluconate. 6-Phospho-D-gluconate <=> 2-Dehydro-3-deoxy-6-phospho-D-gluconate + H2O (R02036, EC 4.2.1.12). Catalysed by phosphogluconate dehydratase: edd (K0H80_10390).
4. 2-Dehydro-3-deoxy-6-phospho-D-gluconate <=> D-Glyceraldehyde 3-phosphate + Pyruvate (R05605, EC 4.1.2.14). Catalysed by 2-dehydro-3-deoxyphosphogluconate aldolase / (4S)-4-hydroxy-2-oxoglutarate aldolase: K0H80_10385.

## Assimilatory sulfate reduction, sulfate => H2S (module M00176, complete in this genome)
1. Sulfate <=> Adenylyl sulfate. ATP + Sulfate <=> Diphosphate + Adenylyl sulfate (R00529, EC 2.7.7.4). Catalysed by sulfate adenylyltransferase subunit 1: cysN (K0H80_07070); sulfate adenylyltransferase subunit 2: cysD (K0H80_07065).
2. Adenylyl sulfate <=> 3'-Phosphoadenylyl sulfate. ATP + Adenylyl sulfate <=> ADP + 3'-Phosphoadenylyl sulfate (R00509, EC 2.7.1.25). Catalysed by adenylylsulfate kinase: cysC (K0H80_07080).
3. 3'-Phosphoadenylyl sulfate <=> Sulfite. Thioredoxin + 3'-Phosphoadenylyl sulfate <=> Thioredoxin disulfide + Sulfite + Adenosine 3',5'-bisphosphate (R02021, EC 1.8.4.8). Catalysed by phosphoadenosine phosphosulfate reductase: K0H80_03390.
4. Sulfite <=> Hydrogen sulfide. Hydrogen sulfide + 3 NADP+ + 3 H2O <=> Sulfite + 3 NADPH + 3 H+ (R00858, EC 1.8.1.2). Catalysed by sulfite reductase (NADPH) flavoprotein alpha-component: K0H80_03380; sulfite reductase (NADPH) hemoprotein beta-component: cysI (K0H80_03385).

## Glycine cleavage system (module M00621, complete in this genome)
1. Glycine + Lipoylprotein <=> [Protein]-S8-aminomethyldihydrolipoyllysine + CO2 (R03425, EC 1.4.4.2). Catalysed by glycine cleavage system P protein (glycine dehydrogenase): gcvP (K0H80_15710).
2. [Protein]-S8-aminomethyldihydrolipoyllysine + Tetrahydrofolate <=> Dihydrolipoylprotein + 5,10-Methylenetetrahydrofolate + Ammonia (R04125, EC 2.1.2.10). Catalysed by glycine cleavage system T protein (aminomethyltransferase): gcvT (K0H80_15720).
3. Dihydrolipoylprotein <=> Lipoylprotein. Dihydrolipoylprotein + NAD+ <=> Lipoylprotein + NADH + H+ (R03815, EC 1.8.1.4). Catalysed by dihydrolipoyl dehydrogenase: lpdA.
4. From the substrate of step 2: Glycine + Tetrahydrofolate <=> Ammonia + 5,10-Methylenetetrahydrofolate. Glycine + Tetrahydrofolate + NAD+ <=> 5,10-Methylenetetrahydrofolate + Ammonia + CO2 + NADH + H+ (R01221, EC 1.4.1.27). Catalysed by glycine cleavage system P protein (glycine dehydrogenase): gcvP; dihydrolipoyl dehydrogenase: lpdA; glycine cleavage system T protein (aminomethyltransferase): gcvT; glycine cleavage system H protein: gcvH (K0H80_15715).

## Galactose degradation, Leloir pathway, galactose => alpha-D-glucose-1P (module M00632, complete in this genome)
1. D-Galactose <=> alpha-D-Galactose (R10619, EC 5.1.3.3). Catalysed by aldose 1-epimerase: K0H80_16685.
2. alpha-D-Galactose <=> alpha-D-Galactose 1-phosphate. ATP + alpha-D-Galactose <=> ADP + alpha-D-Galactose 1-phosphate (R01092, EC 2.7.1.6). Catalysed by galactokinase: galK (K0H80_11665), galK (K0H80_16680).
3. alpha-D-Galactose 1-phosphate + UDP-glucose <=> UDP-alpha-D-galactose + D-Glucose 1-phosphate. UDP-glucose + alpha-D-Galactose 1-phosphate <=> D-Glucose 1-phosphate + UDP-alpha-D-galactose (R00955, EC 2.7.7.12). Catalysed by UDPglucose--hexose-1-phosphate uridylyltransferase: K0H80_11670.
4. UDP-alpha-D-galactose <=> UDP-glucose. UDP-glucose <=> UDP-alpha-D-galactose (R00291, EC 5.1.3.2). Catalysed by UDP-glucose 4-epimerase: galE (K0H80_07195), galE (K0H80_11655).

## Leucine biosynthesis, 2-oxoisovalerate => 2-oxoisocaproate (module M00432, complete in this genome)
1. 3-Methyl-2-oxobutanoic acid + Acetyl-CoA <=> alpha-Isopropylmalate. alpha-Isopropylmalate + CoA <=> Acetyl-CoA + 3-Methyl-2-oxobutanoic acid + H2O (R01213, EC 2.3.3.13). Catalysed by 2-isopropylmalate synthase: leuA (K0H80_17765).
2. alpha-Isopropylmalate => (2R,3S)-3-Isopropylmalate. alpha-Isopropylmalate <=> 2-Isopropylmaleate + H2O (R03968, EC 4.2.1.33). Catalysed by 3-isopropylmalate/(R)-2-methylmalate dehydratase large subunit: leuC (K0H80_17755); 3-isopropylmalate/(R)-2-methylmalate dehydratase small subunit: leuD (K0H80_17750). Then: (2R,3S)-3-Isopropylmalate <=> 2-Isopropylmaleate + H2O (R04001, EC 4.2.1.33). Catalysed by 3-isopropylmalate/(R)-2-methylmalate dehydratase large subunit: leuC; 3-isopropylmalate/(R)-2-methylmalate dehydratase small subunit: leuD.
3. (2R,3S)-3-Isopropylmalate <=> 4-Methyl-2-oxopentanoate. (2R,3S)-3-Isopropylmalate + NAD+ <=> (2S)-2-Isopropyl-3-oxosuccinate + NADH + H+ (R04426, EC 1.1.1.85). Catalysed by 3-isopropylmalate dehydrogenase: leuB (K0H80_17760). Then: 4-Methyl-2-oxopentanoate + CO2 <=> (2S)-2-Isopropyl-3-oxosuccinate (R01652). Non-enzymatic.

## dTDP-L-Rha biosynthesis, Glc-1P => dTDP-L-Rha (module M00793, complete in this genome)
1. D-Glucose 1-phosphate <=> dTDP-glucose. dTTP + D-Glucose 1-phosphate <=> Diphosphate + dTDP-glucose (R02328, EC 2.7.7.24). Catalysed by glucose-1-phosphate thymidylyltransferase: rfbA (K0H80_06985).
2. dTDP-glucose <=> dTDP-4-oxo-6-deoxy-D-glucose. dTDP-glucose <=> dTDP-4-oxo-6-deoxy-D-glucose + H2O (R06513, EC 4.2.1.46). Catalysed by dTDP-glucose 4,6-dehydratase: rfbB (K0H80_06980), rfbB (K0H80_18955).
3. dTDP-4-oxo-6-deoxy-D-glucose <=> dTDP-4-dehydro-beta-L-rhamnose (R06514, EC 5.1.3.13). Catalysed by dTDP-4-dehydrorhamnose 3,5-epimerase: rfbC (K0H80_18950).
4. dTDP-4-dehydro-beta-L-rhamnose <=> dTDP-L-rhamnose. dTDP-L-rhamnose + NADP+ <=> dTDP-4-dehydro-beta-L-rhamnose + NADPH + H+ (R02777, EC 1.1.1.133). Catalysed by dTDP-4-dehydrorhamnose reductase: rfbD (K0H80_18960).

## Glycogen biosynthesis, glucose-1P => glycogen/starch (module M00854, complete in this genome)
1. D-Glucose 1-phosphate <=> UDP-glucose. UTP + D-Glucose 1-phosphate <=> Diphosphate + UDP-glucose (R00289, EC 2.7.7.9). Catalysed by UTP--glucose-1-phosphate uridylyltransferase: galU (K0H80_07050), galU (K0H80_07200).
2. UDP-glucose <=> Amylose. Reaction R00292. No gene is listed for this step.
3. From the substrate of step 1: D-Glucose 1-phosphate <=> ADP-glucose. ATP + D-Glucose 1-phosphate <=> Diphosphate + ADP-glucose (R00948, EC 2.7.7.27). Catalysed by glucose-1-phosphate adenylyltransferase: glgC (K0H80_05845).
4. ADP-glucose <=> Amylose. ADP-glucose + Amylose <=> ADP + Amylose (R02421, EC 2.4.1.21). Catalysed by starch synthase: K0H80_05850.
5. Amylose <=> Starch (R02110, EC 2.4.1.18). Catalysed by 1,4-alpha-glucan branching enzyme: glgB (K0H80_05830).

## Lipoic acid biosynthesis, plants and bacteria, octanoyl-ACP => dihydrolipoyl-E2/H (module M00881, complete in this genome)
1. Octanoyl-[acp] <=> [Lipoyl-carrier protein E2]-N6-octanoyl-L-lysine. Octanoyl-[acp] + Lipoyl-carrier protein E2 <=> [Lipoyl-carrier protein E2]-N6-octanoyl-L-lysine + Acyl-carrier protein (R12427, EC 2.3.1.181). Catalysed by lipoyl(octanoyl) transferase: lipB (K0H80_15050).
2. [Lipoyl-carrier protein E2]-N6-octanoyl-L-lysine <=> Enzyme N6-(dihydrolipoyl)lysine. [Lipoyl-carrier protein E2]-N6-octanoyl-L-lysine + [Fe-S] cluster scaffold protein carrying a [4Fe-4S]2+ cluster + 2 S-Adenosyl-L-methionine + 2 Reduced [2Fe-2S] ferredoxin + 8 H+ <=> Enzyme N6-(dihydrolipoyl)lysine + [Fe-S] cluster scaffold protein + 2 Hydrogen sulfide + 4 Fe2+ + 2 L-Methionine + 2 5'-Deoxyadenosine + 2 Oxidized [2Fe-2S] ferredoxin (R12423, EC 2.8.1.8). Catalysed by lipoyl synthase: lipA (K0H80_15055).
3. From the substrate of step 1: Octanoyl-[acp] <=> [Glycine cleavage system H]-N6-octanoyl-L-lysine. Octanoyl-[acp] + Glycine cleavage system H <=> [Glycine cleavage system H]-N6-octanoyl-L-lysine + Acyl-carrier protein (R12428, EC 2.3.1.181). Catalysed by lipoyl(octanoyl) transferase: lipB.
4. [Glycine cleavage system H]-N6-octanoyl-L-lysine <=> Dihydrolipoylprotein. [Glycine cleavage system H]-N6-octanoyl-L-lysine + [Fe-S] cluster scaffold protein carrying a [4Fe-4S]2+ cluster + 2 S-Adenosyl-L-methionine + 2 Reduced [2Fe-2S] ferredoxin + 8 H+ <=> Dihydrolipoylprotein + [Fe-S] cluster scaffold protein + 2 Hydrogen sulfide + 4 Fe2+ + 2 L-Methionine + 2 5'-Deoxyadenosine + 2 Oxidized [2Fe-2S] ferredoxin (R12424, EC 2.8.1.8). Catalysed by lipoyl synthase: lipA.

## Hydroxyproline degradation, trans-4-hydroxy-L-proline => 2-oxoglutarate (module M00948, complete in this genome)
1. Hydroxyproline <=> cis-4-Hydroxy-D-proline (R03296, EC 5.1.1.8). Catalysed by 4-hydroxyproline epimerase: K0H80_12075.
2. cis-4-Hydroxy-D-proline <=> 1-Pyrroline-4-hydroxy-2-carboxylate. cis-4-Hydroxy-D-proline + Acceptor <=> 1-Pyrroline-4-hydroxy-2-carboxylate + Reduced acceptor (R11428, EC 1.5.99.-). Catalysed by D-hydroxyproline dehydrogenase: K0H80_12060.
3. 1-Pyrroline-4-hydroxy-2-carboxylate <=> 2,5-Dioxopentanoate. 1-Pyrroline-4-hydroxy-2-carboxylate + H2O <=> 2,5-Dioxopentanoate + Ammonia (R02280, EC 3.5.4.22). Catalysed by 1-pyrroline-4-hydroxy-2-carboxylate deaminase: dapA (K0H80_12070).
4. 2,5-Dioxopentanoate <=> 2-Oxoglutarate. 2,5-Dioxopentanoate + NADP+ + H2O <=> 2-Oxoglutarate + NADPH + H+ (R00264, EC 1.2.1.26). Catalysed by 2,5-dioxopentanoate dehydrogenase: K0H80_12080.

## UDP-MurNAc biosynthesis, anhMurNAc => UDP-MurNAc (module M00996, complete in this genome)
1. 1,6-Anhydro-N-acetyl-beta-muramate <=> N-Acetylmuramic acid 6-phosphate. ATP + 1,6-Anhydro-N-acetyl-beta-muramate + H2O <=> ADP + N-Acetylmuramic acid 6-phosphate (R12755, EC 2.7.1.170). Catalysed by anhydro-N-acetylmuramic acid kinase: K0H80_05085.
2. N-Acetylmuramic acid 6-phosphate <=> N-Acetylmuramate. N-Acetylmuramic acid 6-phosphate + H2O <=> N-Acetylmuramate + Orthophosphate (R11785, EC 3.1.3.105). Catalysed by N-acetyl-D-muramate 6-phosphate phosphatase: K0H80_09900.
3. N-Acetylmuramate <=> N-Acetylmuramic acid alpha-1-phosphate. N-Acetylmuramate + ATP <=> N-Acetylmuramic acid alpha-1-phosphate + ADP (R11024, EC 2.7.1.221). Catalysed by N-acetylmuramate 1-kinase: K0H80_04470.
4. N-Acetylmuramic acid alpha-1-phosphate <=> UDP-N-acetylmuramate. N-Acetylmuramic acid alpha-1-phosphate + UTP <=> UDP-N-acetylmuramate + Diphosphate (R11025, EC 2.7.7.99). Catalysed by N-acetyl-alpha-D-muramate 1-phosphate uridylyltransferase: K0H80_04475.

## Serine biosynthesis, glycerate-3P => serine (module M00020, complete in this genome)
1. 3-Phospho-D-glycerate <=> 3-Phosphonooxypyruvate. 3-Phospho-D-glycerate + NAD+ <=> 3-Phosphonooxypyruvate + NADH + H+ (R01513, EC 1.1.1.95). Catalysed by D-3-phosphoglycerate dehydrogenase / 2-oxoglutarate reductase: serA (K0H80_16335).
2. 3-Phosphonooxypyruvate <=> O-Phospho-L-serine. O-Phospho-L-serine + 2-Oxoglutarate <=> 3-Phosphonooxypyruvate + L-Glutamate (R04173, EC 2.6.1.52). Catalysed by phosphoserine aminotransferase: serC.
3. O-Phospho-L-serine <=> L-Serine. O-Phospho-L-serine + H2O <=> L-Serine + Orthophosphate (R00582, EC 3.1.3.3). Catalysed by phosphoserine phosphatase: serB (K0H80_14350).

## Phenylalanine biosynthesis, chorismate => phenylpyruvate => phenylalanine (module M00024, complete in this genome)
1. Chorismate <=> Prephenate (R01715, EC 5.4.99.5). Catalysed by chorismate mutase / prephenate dehydratase: K0H80_05335; chorismate mutase / prephenate dehydrogenase: tyrA (K0H80_05315).
2. Prephenate <=> Phenylpyruvate. Prephenate <=> Phenylpyruvate + H2O + CO2 (R01373, EC 4.2.1.51). Catalysed by chorismate mutase / prephenate dehydratase: K0H80_05335.
3. Phenylpyruvate <=> L-Phenylalanine. L-Phenylalanine + 2-Oxoglutarate <=> Phenylpyruvate + L-Glutamate (R00694, EC 2.6.1.1, 2.6.1.57, 2.6.1.9). Catalysed by aspartate aminotransferase: K0H80_09920; histidinol-phosphate aminotransferase: hisC; aromatic-amino-acid transaminase: K0H80_10135.

## Proline biosynthesis, glutamate => proline (module M00015, complete in this genome)
1. L-Glutamate <=> L-Glutamyl 5-phosphate. ATP + L-Glutamate <=> ADP + L-Glutamyl 5-phosphate (R00239, EC 2.7.2.11). Catalysed by glutamate 5-kinase: proB (K0H80_14550), proB (K0H80_15460).
2. L-Glutamyl 5-phosphate <=> L-Glutamate 5-semialdehyde. L-Glutamate 5-semialdehyde + Orthophosphate + NADP+ <=> L-Glutamyl 5-phosphate + NADPH + H+ (R03313, EC 1.2.1.41). Catalysed by glutamate-5-semialdehyde dehydrogenase: K0H80_14545, K0H80_15465.
3. L-Glutamate 5-semialdehyde <=> (S)-1-Pyrroline-5-carboxylate. L-Glutamate 5-semialdehyde <=> (S)-1-Pyrroline-5-carboxylate + H2O (R03314). Non-enzymatic.
4. (S)-1-Pyrroline-5-carboxylate <=> L-Proline. L-Proline + NADP+ <=> (S)-1-Pyrroline-5-carboxylate + NADPH + H+ (R01251, EC 1.5.1.2). Catalysed by pyrroline-5-carboxylate reductase: proC (K0H80_05670), proC (K0H80_15470).

## Phosphatidylethanolamine (PE) biosynthesis, PA => PS => PE (module M00093, complete in this genome)
1. Phosphatidate <=> CDP-diacylglycerol. CTP + Phosphatidate <=> Diphosphate + CDP-diacylglycerol (R01799, EC 2.7.7.41). Catalysed by phosphatidate cytidylyltransferase: K0H80_13435.
2. CDP-diacylglycerol <=> Phosphatidylserine. CDP-diacylglycerol + L-Serine <=> CMP + Phosphatidylserine (R01800, EC 2.7.8.8). Catalysed by CDP-diacylglycerol---serine O-phosphatidyltransferase: pssA (K0H80_09990); CDP-diacylglycerol---serine O-phosphatidyltransferase: pssA (K0H80_15090).
3. Phosphatidylserine <=> Phosphatidylethanolamine. Phosphatidylserine <=> Phosphatidylethanolamine + CO2 (R02055, EC 4.1.1.65). Catalysed by phosphatidylserine decarboxylase: asd (K0H80_02805).

## Arginine biosynthesis, ornithine => arginine (module M00844, complete in this genome)
1. Carbamoyl phosphate + L-Ornithine <=> L-Citrulline. Carbamoyl phosphate + L-Ornithine <=> Orthophosphate + L-Citrulline (R01398, EC 2.1.3.3). Catalysed by ornithine carbamoyltransferase: K0H80_01075.
2. L-Citrulline + L-Aspartate <=> N-(L-Arginino)succinate. ATP + L-Citrulline + L-Aspartate <=> AMP + Diphosphate + N-(L-Arginino)succinate (R01954, EC 6.3.4.5). Catalysed by argininosuccinate synthase: K0H80_01080.
3. N-(L-Arginino)succinate <=> L-Arginine + Fumarate. N-(L-Arginino)succinate <=> Fumarate + L-Arginine (R01086, EC 4.3.2.1). Catalysed by argininosuccinate lyase: argH (K0H80_01085).

## Cysteine biosynthesis, serine => cysteine (module M00021, complete in this genome)
1. L-Serine <=> O-Acetyl-L-serine. L-Serine + Acetyl-CoA <=> O-Acetyl-L-serine + CoA (R00586, EC 2.3.1.30). Catalysed by serine O-acetyltransferase: cysE (K0H80_11825).
2. O-Acetyl-L-serine + Hydrogen sulfide <=> L-Cysteine. O-Acetyl-L-serine + Hydrogen sulfide <=> L-Cysteine + Acetate (R00897, EC 2.5.1.47). Catalysed by cysteine synthase: cysK (K0H80_12170).

## Glutathione biosynthesis, glutamate => glutathione (module M00118, complete in this genome)
1. L-Glutamate <=> gamma-L-Glutamyl-L-cysteine. ATP + L-Glutamate + L-Cysteine <=> ADP + Orthophosphate + gamma-L-Glutamyl-L-cysteine (R00894, EC 6.3.2.2). Catalysed by glutamate---cysteine ligase: gshA (K0H80_06155).
2. gamma-L-Glutamyl-L-cysteine <=> Glutathione. ATP + gamma-L-Glutamyl-L-cysteine + Glycine <=> ADP + Orthophosphate + Glutathione (R00497, EC 6.3.2.3). Catalysed by glutathione synthase: gshB (K0H80_14800), gshB (K0H80_16495).

## Phosphate acetyltransferase-acetate kinase pathway, acetyl-CoA => acetate (module M00579, complete in this genome)
1. Acetyl-CoA <=> Acetyl phosphate. Acetyl-CoA + Orthophosphate <=> CoA + Acetyl phosphate (R00230, EC 2.3.1.8). Catalysed by phosphate acetyltransferase: pta (K0H80_12230).
2. Acetyl phosphate <=> Acetate. ATP + Acetate <=> ADP + Acetyl phosphate (R00315, EC 2.7.2.1). Catalysed by acetate kinase: ackA (K0H80_12225).

## Proline degradation, proline => glutamate (module M00970, complete in this genome)
1. L-Proline <=> (S)-1-Pyrroline-5-carboxylate. L-Proline + Quinone <=> (S)-1-Pyrroline-5-carboxylate + Hydroquinone (R01253, EC 1.5.5.2). Catalysed by RHH-type transcriptional regulator, proline utilization regulon repressor / proline dehydrogenase / delta 1-pyrroline-5-carboxylate dehydrogenase: putA (K0H80_03115).
2. (S)-1-Pyrroline-5-carboxylate <=> L-Glutamate 5-semialdehyde. L-Glutamate 5-semialdehyde <=> (S)-1-Pyrroline-5-carboxylate + H2O (R03314). Non-enzymatic.
3. L-Glutamate 5-semialdehyde <=> L-Glutamate. L-Glutamate 5-semialdehyde + NADP+ + H2O <=> L-Glutamate + NADPH + H+ (R13148, EC 1.2.1.88). Catalysed by RHH-type transcriptional regulator, proline utilization regulon repressor / proline dehydrogenase / delta 1-pyrroline-5-carboxylate dehydrogenase: putA.

## UDP-ManNAcA biosynthesis, UDP-GlcNAc => UDP-ManNAcA (module M01014, complete in this genome)
1. UDP-N-acetyl-alpha-D-glucosamine <=> UDP-N-acetyl-D-mannosamine (R00420, EC 5.1.3.14). Catalysed by UDP-N-acetylglucosamine 2-epimerase (non-hydrolysing): wecB (K0H80_06970).
2. UDP-N-acetyl-D-mannosamine <=> UDP-N-acetyl-D-mannosaminouronate. UDP-N-acetyl-D-mannosamine + 2 NAD+ + H2O <=> UDP-N-acetyl-D-mannosaminouronate + 2 NADH + 2 H+ (R03317, EC 1.1.1.336). Catalysed by UDP-N-acetyl-D-mannosaminuronic acid dehydrogenase: wecC (K0H80_06975).

## Reductive pentose phosphate cycle (Calvin cycle) (module M00165, partly present)
1. CO2 + D-Ribulose 1,5-bisphosphate <=> 3-Phospho-D-glycerate. Reaction R00024. No gene is listed for this step.
2. 3-Phospho-D-glycerate <=> 3-Phospho-D-glyceroyl phosphate. Reaction R01512 (K0H80_03825), as in step 4 of module M00003.
3. 3-Phospho-D-glyceroyl phosphate <=> D-Glyceraldehyde 3-phosphate. Reaction R01061 (K0H80_10155, gap), as in step 5 of module M00003.
4. D-Glyceraldehyde 3-phosphate <=> Glycerone phosphate. Reaction R01015 (tpiA), as in step 6 of module M00003.
5. D-Glyceraldehyde 3-phosphate + Glycerone phosphate <=> D-Fructose 1,6-bisphosphate. Reaction R01068 (fba), as in step 7 of module M00003.
6. D-Fructose 1,6-bisphosphate <=> D-Fructose 6-phosphate. Reaction R00762 (K0H80_03930), as in step 8 of module M00003.
7. D-Fructose 6-phosphate + D-Glyceraldehyde 3-phosphate <=> D-Erythrose 4-phosphate + D-Xylulose 5-phosphate. Reaction R01067 (tkt), as in step 8 of module M00004.
8. D-Erythrose 4-phosphate + Glycerone phosphate <=> Sedoheptulose 1,7-bisphosphate. Sedoheptulose 1,7-bisphosphate <=> Glycerone phosphate + D-Erythrose 4-phosphate (R01829, EC 4.1.2.13). Catalysed by fructose-bisphosphate aldolase, class II: fba.
9. From the product of step 7: D-Erythrose 4-phosphate + D-Fructose 6-phosphate <=> Sedoheptulose 7-phosphate + D-Glyceraldehyde 3-phosphate. Reaction R08575 (tal), as in step 7 of module M00004.
10. From the product of step 8: Sedoheptulose 1,7-bisphosphate <=> Sedoheptulose 7-phosphate. Reaction R01845. No gene is listed for this step.
11. Sedoheptulose 7-phosphate + D-Glyceraldehyde 3-phosphate <=> D-Ribose 5-phosphate + D-Xylulose 5-phosphate. Reaction R01641 (tkt), as in step 6 of module M00004.
12. D-Ribose 5-phosphate <=> D-Ribulose 5-phosphate. Reaction R01056 (rpiA), as in step 5 of module M00004.
13. From the product of step 11: D-Xylulose 5-phosphate <=> D-Ribulose 5-phosphate. Reaction R01529 (rpe), as in step 4 of module M00004.
14. D-Ribulose 5-phosphate <=> D-Ribulose 1,5-bisphosphate. ATP + D-Ribulose 5-phosphate <=> ADP + D-Ribulose 1,5-bisphosphate (R01523, EC 2.7.1.19). Catalysed by phosphoribulokinase: K0H80_02985.

## Reductive citrate cycle (Arnon-Buchanan cycle) (module M00173, partly present)
1. Acetyl-CoA <=> Pyruvate. Reaction R01196 or R10866. No gene is listed for this step.
2. Pyruvate <=> Phosphoenolpyruvate. ATP + Pyruvate + H2O <=> AMP + Phosphoenolpyruvate + Orthophosphate (R00199, EC 2.7.9.2). Catalysed by pyruvate, water dikinase: ppsA (K0H80_07895).
3. Phosphoenolpyruvate <=> Oxaloacetate. Orthophosphate + Oxaloacetate <=> H2O + Phosphoenolpyruvate + CO2 (R00345, EC 4.1.1.31). Catalysed by phosphoenolpyruvate carboxylase: ppc (K0H80_01055).
4. Oxaloacetate <=> (S)-Malate. Reaction R00342 (mdh), as in step 10 of module M00009.
5. (S)-Malate <=> Fumarate. Reaction R01082 (K0H80_09680, K0H80_00330), as in step 9 of module M00009.
6. Fumarate <=> Succinate. Reaction R02164 (K0H80_01685, sdhA, K0H80_08420, sdhC, sdhD, K0H80_01690, K0H80_01675, K0H80_01680), as in step 8 of module M00009.
7. Succinate <=> Succinyl-CoA. Reaction R00405 (sucD, sucC), as in step 7 of module M00009.
8. Succinyl-CoA <=> 2-Oxoglutarate. Reaction R01197. No gene is listed for this step.
9. 2-Oxoglutarate <=> Isocitrate. Reaction R00267 (K0H80_07965), as in step 3 of module M00009.
10. Isocitrate <=> cis-Aconitate. Reaction R01900 (acnB), as in step 2 of module M00009.
11. cis-Aconitate <=> Citrate. Reaction R01325 (acnB), as in step 2 of module M00009.
12. Citrate <=> (3S)-Citryl-CoA. Reaction R01322. No gene is listed for this step.
13. (3S)-Citryl-CoA <=> Oxaloacetate + Acetyl-CoA. Reaction R00354. No gene is listed for this step.

## C5 isoprenoid biosynthesis, non-mevalonate pathway (module M00096, partly present)
1. D-Glyceraldehyde 3-phosphate + Pyruvate <=> 1-Deoxy-D-xylulose 5-phosphate. Pyruvate + D-Glyceraldehyde 3-phosphate <=> 1-Deoxy-D-xylulose 5-phosphate + CO2 (R05636, EC 2.2.1.7). Catalysed by 1-deoxy-D-xylulose-5-phosphate synthase: dxs (K0H80_14140).
2. 1-Deoxy-D-xylulose 5-phosphate <=> 2-C-Methyl-D-erythritol 4-phosphate. 2-C-Methyl-D-erythritol 4-phosphate + NADP+ <=> 1-Deoxy-D-xylulose 5-phosphate + NADPH + H+ (R05688, EC 1.1.1.267). Catalysed by 1-deoxy-D-xylulose-5-phosphate reductoisomerase: ispC (K0H80_13430).
3. 2-C-Methyl-D-erythritol 4-phosphate <=> 4-(Cytidine 5'-diphospho)-2-C-methyl-D-erythritol. 2-C-Methyl-D-erythritol 4-phosphate + CTP <=> 4-(Cytidine 5'-diphospho)-2-C-methyl-D-erythritol + Diphosphate (R05633, EC 2.7.7.60). Catalysed by 2-C-methyl-D-erythritol 4-phosphate cytidylyltransferase: ispD (K0H80_06025).
4. 4-(Cytidine 5'-diphospho)-2-C-methyl-D-erythritol <=> 2-Phospho-4-(cytidine 5'-diphospho)-2-C-methyl-D-erythritol. 4-(Cytidine 5'-diphospho)-2-C-methyl-D-erythritol + ATP <=> 2-Phospho-4-(cytidine 5'-diphospho)-2-C-methyl-D-erythritol + ADP (R05634, EC 2.7.1.148). Catalysed by 4-diphosphocytidyl-2-C-methyl-D-erythritol kinase: ispE (K0H80_14880).
5. 2-Phospho-4-(cytidine 5'-diphospho)-2-C-methyl-D-erythritol <=> 2-C-Methyl-D-erythritol 2,4-cyclodiphosphate. 2-Phospho-4-(cytidine 5'-diphospho)-2-C-methyl-D-erythritol <=> 2-C-Methyl-D-erythritol 2,4-cyclodiphosphate + CMP (R05637, EC 4.6.1.12). Catalysed by 2-C-methyl-D-erythritol 2,4-cyclodiphosphate synthase: ispF (K0H80_06030).
6. 2-C-Methyl-D-erythritol 2,4-cyclodiphosphate <=> 1-Hydroxy-2-methyl-2-butenyl 4-diphosphate. 2-C-Methyl-D-erythritol 2,4-cyclodiphosphate + 2 Reduced ferredoxin <=> 1-Hydroxy-2-methyl-2-butenyl 4-diphosphate + H2O + 2 Oxidized ferredoxin (R08689, EC 1.17.7.1). Catalysed by (E)-4-hydroxy-3-methylbut-2-enyl-diphosphate synthase: ispG (K0H80_06410). Alternatively: 1-Hydroxy-2-methyl-2-butenyl 4-diphosphate + H2O + Oxidized flavodoxin <=> 2-C-Methyl-D-erythritol 2,4-cyclodiphosphate + Reduced flavodoxin (R10859, EC 1.17.7.3). Catalysed by (E)-4-hydroxy-3-methylbut-2-enyl-diphosphate synthase: ispG.
7. 1-Hydroxy-2-methyl-2-butenyl 4-diphosphate <=> Isopentenyl diphosphate. 1-Hydroxy-2-methyl-2-butenyl 4-diphosphate + 2 Reduced ferredoxin + 2 H+ <=> Isopentenyl diphosphate + 2 Oxidized ferredoxin + H2O (R05884, EC 1.17.7.4). Catalysed by 4-hydroxy-3-methylbut-2-en-1-yl diphosphate reductase: ispH (K0H80_05485).
8. Isopentenyl diphosphate <=> Dimethylallyl diphosphate. Reaction R01123. No gene is listed for this step.

## Pimeloyl-ACP biosynthesis, BioC-BioH pathway, malonyl-ACP => pimeloyl-ACP (module M00572, partly present)
1. Malonyl-[acyl-carrier protein] <=> Malonyl-[acp] methyl ester. S-Adenosyl-L-methionine + Malonyl-[acyl-carrier protein] <=> S-Adenosyl-L-homocysteine + Malonyl-[acp] methyl ester (R09543, EC 2.1.1.197). Catalysed by malonyl-CoA O-methyltransferase: K0H80_08740.
2. Malonyl-[acp] methyl ester <=> 3-Ketoglutaryl-[acp] methyl ester. Malonyl-[acp] methyl ester + Malonyl-[acyl-carrier protein] <=> 3-Ketoglutaryl-[acp] methyl ester + CO2 + Acyl-carrier protein (R10115, EC 2.3.1.179, 2.3.1.41). Catalysed by 3-oxoacyl-[acyl-carrier-protein] synthase I: fabB, K0H80_18035; 3-oxoacyl-[acyl-carrier-protein] synthase II: fabF, K0H80_18050.
3. 3-Ketoglutaryl-[acp] methyl ester <=> 3-Hydroxyglutaryl-[acp] methyl ester. 3-Ketoglutaryl-[acp] methyl ester + NADPH + H+ <=> 3-Hydroxyglutaryl-[acp] methyl ester + NADP+ (R10116, EC 1.1.1.100). Catalysed by 3-oxoacyl-[acyl-carrier protein] reductase: K0H80_06570, K0H80_07005, fabG, K0H80_08515, K0H80_18045.
4. 3-Hydroxyglutaryl-[acp] methyl ester <=> Enoylglutaryl-[acp] methyl ester. 3-Hydroxyglutaryl-[acp] methyl ester <=> Enoylglutaryl-[acp] methyl ester + H2O (R10117, EC 4.2.1.59). Catalysed by 3-hydroxyacyl-[acyl-carrier-protein] dehydratase: fabZ.
5. Enoylglutaryl-[acp] methyl ester <=> Glutaryl-[acp] methyl ester. Reaction R10118. No gene is listed for this step.
6. Glutaryl-[acp] methyl ester <=> 3-Ketopimeloyl-[acp] methyl ester. Glutaryl-[acp] methyl ester + Malonyl-[acyl-carrier protein] <=> 3-Ketopimeloyl-[acp] methyl ester + CO2 + Acyl-carrier protein (R10119, EC 2.3.1.179, 2.3.1.41). Catalysed by 3-oxoacyl-[acyl-carrier-protein] synthase I: fabB, K0H80_18035; 3-oxoacyl-[acyl-carrier-protein] synthase II: fabF, K0H80_18050.
7. 3-Ketopimeloyl-[acp] methyl ester <=> 3-Hydroxypimeloyl-[acp] methyl ester. 3-Ketopimeloyl-[acp] methyl ester + NADPH + H+ <=> 3-Hydroxypimeloyl-[acp] methyl ester + NADP+ (R10120, EC 1.1.1.100). Catalysed by 3-oxoacyl-[acyl-carrier protein] reductase: K0H80_06570, K0H80_07005, fabG, K0H80_08515, K0H80_18045.
8. 3-Hydroxypimeloyl-[acp] methyl ester <=> Enoylpimeloyl-[acp] methyl ester. 3-Hydroxypimeloyl-[acp] methyl ester <=> Enoylpimeloyl-[acp] methyl ester + H2O (R10121, EC 4.2.1.59). Catalysed by 3-hydroxyacyl-[acyl-carrier-protein] dehydratase: fabZ.
9. Enoylpimeloyl-[acp] methyl ester <=> Pimeloyl-[acyl-carrier protein] methyl ester. Reaction R10122. No gene is listed for this step.
10. Pimeloyl-[acyl-carrier protein] methyl ester <=> Pimeloyl-[acyl-carrier protein]. Pimeloyl-[acyl-carrier protein] methyl ester + H2O <=> Pimeloyl-[acyl-carrier protein] + Methanol (R09725, EC 3.1.1.85). Catalysed by pimeloyl-[acyl-carrier protein] methyl ester esterase: bioH (K0H80_18600).

## Formaldehyde assimilation, serine pathway (module M00346, partly present)
1. Glycine <=> L-Serine. Reaction R00945 (K0H80_05915), as in step 1 of module M00140.
2. L-Serine <=> Hydroxypyruvate. L-Serine + Glyoxylate <=> Hydroxypyruvate + Glycine (R00588, EC 2.6.1.45). Catalysed by alanine-glyoxylate transaminase / serine-glyoxylate transaminase / serine-pyruvate transaminase: K0H80_01465.
3. Hydroxypyruvate <=> D-Glycerate. D-Glycerate + NAD+ <=> Hydroxypyruvate + NADH + H+ (R01388, EC 1.1.1.29). Catalysed by glycerate dehydrogenase: K0H80_04490.
4. D-Glycerate <=> 2-Phospho-D-glycerate. D-Glycerate + ATP <=> 2-Phospho-D-glycerate + ADP (R08572, EC 2.7.1.165). Catalysed by glycerate 2-kinase: K0H80_12945.
5. 2-Phospho-D-glycerate <=> Phosphoenolpyruvate. Reaction R00658 (eno), as in step 2 of module M00003.
6. Phosphoenolpyruvate <=> Oxaloacetate. Reaction R00345 (ppc), as in step 3 of module M00173.
7. Oxaloacetate <=> (S)-Malate. Reaction R00342 (mdh), as in step 10 of module M00009.
8. (S)-Malate <=> L-Malyl-CoA. Reaction R01256. No gene is listed for this step.
9. L-Malyl-CoA <=> Glyoxylate. Reaction R00473. No gene is listed for this step.
10. Glyoxylate <=> Glycine. Reaction R00588 (K0H80_01465), as in step 2 of module M00346.

## Methionine salvage pathway (module M00034, partly present)
1. L-Methionine <=> S-Adenosyl-L-methionine. Orthophosphate + Diphosphate + S-Adenosyl-L-methionine <=> ATP + L-Methionine + H2O (R00177, EC 2.5.1.6). Catalysed by S-adenosylmethionine synthetase: metK (K0H80_03810), K0H80_17055.
2. S-Adenosyl-L-methionine <=> S-Adenosylmethioninamine. Reaction R00178 (K0H80_08250), as in step 3 of module M00133.
3. S-Adenosylmethioninamine <=> 5'-Methylthioadenosine. Reaction R01920 (K0H80_03165), as in step 4 of module M00133.
4. 5'-Methylthioadenosine <=> 5-Methylthio-D-ribose. 5'-Methylthioadenosine + H2O <=> Adenine + 5-Methylthio-D-ribose (R01401, EC 3.2.2.9). Catalysed by adenosylhomocysteine nucleosidase: mtnN (K0H80_05120).
5. 5-Methylthio-D-ribose <=> S-Methyl-5-thio-D-ribose 1-phosphate. Reaction R04143. No gene is listed for this step.
- Alternative to steps 4-5: 5'-Methylthioadenosine <=> S-Methyl-5-thio-D-ribose 1-phosphate. 5'-Methylthioadenosine + Orthophosphate <=> Adenine + S-Methyl-5-thio-D-ribose 1-phosphate (R01402, EC 2.4.2.28). Catalysed by purine-nucleoside/S-methyl-5'-thioadenosine phosphorylase / adenosine deaminase: pgeF (K0H80_15110).
6. S-Methyl-5-thio-D-ribose 1-phosphate <=> S-Methyl-5-thio-D-ribulose 1-phosphate. Reaction R04420. No gene is listed for this step.
7. S-Methyl-5-thio-D-ribulose 1-phosphate <=> 2,3-Diketo-5-methylthiopentyl-1-phosphate. Reaction R07392. No gene is listed for this step.
